One subsystem of model_modified (SysBioChalmers/EnzymeConstrained_humanModels), a genome-scale metabolic model of Homo sapiens: 13 reactions and 9 genes.

- 4(R),8-dimethyl-nonanoyl-CoA + FAD → 4(R),8-dimethyl-trans-2-nonenoyl-CoA + FADH2 in the mitochondria. Medium-Chain Acyl Coenzyme A Dehydrogenase (EC 1.3.8.7, 1.3.8.8), encoded by ACADM. PMID 10407780, 9819701, 9469587.
- 4(R),8-dimethyl-trans-2-nonenoyl-CoA + H2O → 3(S)-hydroxy-4(R),8-dimethyl-nonanoyl-CoA in the mitochondria. HMR_3523 (EC 4.2.1.17), encoded by HADHA and EHHADH and ECHS1. PMID 10407780, 9819701, 9469587.
- 3(S)-hydroxy-4(R),8-dimethyl-nonanoyl-CoA + NAD+ → 3-oxo-4(R),8-dimethyl-nonanoyl-CoA + H+ + NADH in the mitochondria. HMR_3524 (EC 1.1.1.35, 1.1.1.211), encoded by HSD17B10 and HADHA and HADH. PMID 10407780, 9819701, 9469587.
- 3-oxo-4(R),8-dimethyl-nonanoyl-CoA + CoA → 2(R),6-dimethyl-heptanoyl-CoA + acetyl-CoA in the mitochondria. HMR_3525 (EC 2.3.1.16, 1.1.1.211), encoded by HADHA and HADHB and ACAA2. PMID 10407780, 9819701, 9469587.
- 2(R),6-dimethyl-heptanoyl-CoA → 2(S),6-dimethyl-heptanoyl-CoA in the mitochondria. HMR_3526 (EC 5.1.99.4), encoded by AMACR. PMID 10407780, 9819701, 9469587.
- 2(S),6-dimethyl-heptanoyl-CoA + FAD → 2,6-dimethyl-trans-2-heptenoyl-CoA + FADH2 in the mitochondria. HMR_3527 (EC 1.3.8.7, 1.3.8.8), encoded by ACADM. PMID 10407780, 9819701, 9469587.
- 2,6-dimethyl-trans-2-heptenoyl-CoA + H2O → 3(S)-hydroxy-2(S),6-dimethyl-heptanoyl-CoA in the mitochondria. HMR_3528 (EC 4.2.1.17), encoded by HADHA and EHHADH and ECHS1. PMID 9469587, 10407780, 9819701.
- 3(S)-hydroxy-2(S),6-dimethyl-heptanoyl-CoA + NAD+ → 3-oxo-(2S)-methylisocapryloyl-CoA + H+ + NADH in the mitochondria. HMR_3529 (EC 1.1.1.35, 1.1.1.211), encoded by HSD17B10 and HADHA and HADH. PMID 10407780, 9819701, 9469587.
- 3-oxo-(2S)-methylisocapryloyl-CoA + CoA → 4-methyl-pentanoyl-CoA + propanoyl-CoA in the mitochondria. HMR_3530 (EC 2.3.1.16, 1.1.1.211), encoded by HADHA and HADHB and ACAA2. PMID 10407780, 9819701, 9469587.
- 4-methyl-pentanoyl-CoA + FAD → 4-methyl-trans-2-pentenoyl-CoA + FADH2 in the mitochondria. HMR_3531 (EC 1.3.8.7, 1.3.8.8), encoded by ACADM. PMID 9469587, 9819701, 10407780.
- 4-methyl-trans-2-pentenoyl-CoA + H2O → 3(S)-hydroxy-4-methyl-pentanoyl-CoA in the mitochondria. HMR_3532 (EC 4.2.1.17), encoded by HADHA and EHHADH and ECHS1. PMID 10407780, 9819701, 9469587.
- 3(S)-hydroxy-4-methyl-pentanoyl-CoA + NAD+ → 3-oxo-4-methyl-pentanoyl-CoA + H+ + NADH in the mitochondria. HMR_3533 (EC 1.1.1.35, 1.1.1.211), encoded by HSD17B10 and HADHA and HADH. PMID 10407780, 9819701, 9469587.
- 3-oxo-4-methyl-pentanoyl-CoA + CoA → acetyl-CoA + isobutyryl-CoA in the mitochondria. HMR_3534 (EC 2.3.1.16, 1.1.1.211), encoded by HADHA and HADHB and ACAA2. PMID 10407780, 9819701, 9469587.

Subsystem: Beta oxidation of branched-chain fatty acids (mitochondrial)